Peptidoglycan Metabolism in Thermotoga maritima MSB8
Subsystem of T_maritima_iLJ478 (ankueken/network_reduction_by_balanced_complexes), a genome-scale metabolic model of Thermotoga maritima MSB8. It holds 4 reactions and 4 genes.
The model file names no subsystems; reactions are grouped by the subsystem or pathway that their identifiers have in BiGG, VMH, KEGG or MetaCyc, so a group may be only a fragment of its pathway.

1. UDP-N-acetylmuramoyl-L-alanyl-D-glutamyl-L-lysine synthetase (gamma-glutamate) (UAAGLS2), EC 6.3.2.7
   ATP + L-Lysine + UDP-N-acetylmuramoyl-L-alanyl-D-glutamate => H+ + ADP + UDP-N-acetylmuramoyl-L-alanyl-gamma-D-glutamyl-L-lysine + Phosphate  (cytosol)
   Genes: TM0237

2. UDP-N-acetylmuramoyl-L-alanyl-D-glutamyl-L-lysyl-D-alanyl-D-alanine synthetase (gamma-glutamate) (UGLDDS2), EC 6.3.2.10
   ATP + D-Alanyl-D-alanine + UDP-N-acetylmuramoyl-L-alanyl-gamma-D-glutamyl-L-lysine => ADP + UDP-N-acetylmuramoyl-L-alanyl-gamma-D-glutamyl-L-lysyl-D-alanyl-D-alanine + Phosphate  (cytosol)
   Genes: TM0236

3. Phospho-N-acetylmuramoyl-pentapeptide-transferase (gamma-glutamate) (PAPPT2), EC 2.7.8.13
   UDP-N-acetylmuramoyl-L-alanyl-gamma-D-glutamyl-L-lysyl-D-alanyl-D-alanine + Undecaprenyl phosphate => Undecaprenyl-diphospho-N-acetylmuramoyl-L-alanyl-gamma-D-glutamyl-L-lysyl-D-alanyl-D-alanine + UMP  (cytosol)
   Genes: TM0235

4. UDP-N-acetylglucosamine-N-acetylmuramyl-(pentapeptide)pyrophosphoryl-undecaprenol N-acetylglucosamine transferase (UAGPT2), EC 2.4.1.227
   Undecaprenyl-diphospho-N-acetylmuramoyl-L-alanyl-gamma-D-glutamyl-L-lysyl-D-alanyl-D-alanine + UDP-N-acetyl-D-glucosamine => H+ + Undecaprenyl-diphospho-N-acetylmuramoyl-(N-acetylglucosamine)-L-alanyl-gamma-D-glutamyl-L-lysyl-D-alanyl-D-alanine + UDP  (cytosol)
   Genes: TM0232